Metabolism of lipids (systemsomicslab/MSLipidMapper): Reactions with no subsystem (part 2 of 3)
Organism: an organism or community that the file does not name
566 reactions.

- BUT + CoA-SH + ATP => AMP + PPi + BT-CoA in the mitochondrial matrix. ACSM3,ACSM6 ligate CoA to BUT (EC 6.2.1.2), no gene assigned. PMID 11470804, 7907320, 11772874, 17278971, 18192838.
- CoA-SH + 3-Oxododecanoyl-CoA => Ac-CoA + DEC-CoA in the mitochondrial matrix. 3-Oxododecanoyl-CoA+CoA-SH => Decanoyl-CoA + acetyl-CoA (EC 2.3.1.16), no gene assigned. PMID 1550553.
- HMG CoA => ACA + Ac-CoA in the mitochondrial matrix. HMG CoA => acetoacetic acid + acetyl CoA (EC 4.1.3.4), no gene assigned. PMID 8440722.
- ACA + SUCC-CoA => SUCCA + ACA-CoA in the mitochondrial matrix. OXCT dimers transfer CoA from SUCC-CoA to ACA, forming ACA-CoA (EC 2.8.3.5), no gene assigned. PMID 8751852, 11756565.
- H+ + ACA + NADH => NAD+ + bHBA in the mitochondrial matrix. acetoacetic acid + NADH + H+ <=> beta-hydroxybutyrate + NAD+ (EC 1.1.1.30), no gene assigned. PMID 1639787.
- NAD+ + bHBA => H+ + ACA + NADH in the mitochondrial matrix. D-beta hydroxybutyrate+NAD+ <=> acetoacetate+NADH+H+ (EC 1.1.1.30), no gene assigned. PMID 1639787.
- LAU-CoA + H+ + FAD => 2-trans-Dodecenoyl-CoA + FADH2 in the mitochondrial matrix. lauroyl-CoA+FAD => 2-trans-Dodecenoyl-CoA+FADH2 (EC 1.3.99.3), no gene assigned. PMID 13295225, 1540149.
- H2O + 2-trans-Dodecenoyl-CoA => (S)-3-Hydroxydodecanoyl-CoA in the mitochondrial matrix. 2-trans-Dodecenoyl-CoA+H2O =>( S)-3-Hydroxydodecanoyl-CoA (EC 4.2.1.17), no gene assigned. PMID 13295248.
- (S)-3-Hydroxydodecanoyl-CoA + NAD+ => H+ + NADH + 3-Oxododecanoyl-CoA in the mitochondrial matrix. (S)-3-Hydroxydodecanoyl-CoA+NAD => 3-Oxododecanoyl-CoA+NADH+H (EC 1.1.1.35), no gene assigned. PMID 8687463.
- MYS-CoA + H+ + FAD => trans-Tetradec-2-enoyl-CoA + FADH2 in the mitochondrial matrix. myristoyl-CoA+FAD => trans-tetradec-2-enoyl-CoA+FADH2 (EC 1.3.99.3), no gene assigned. PMID 13295225, 1540149.
- trans-Tetradec-2-enoyl-CoA + H2O => (S)-3-Hydroxytetradecanoyl-CoA in the mitochondrial matrix. trans-Tetradec-2-enoyl-CoA+H2O => (S)-3-Hydroxytetradecanoyl-CoA (EC 4.2.1.17), no gene assigned. PMID 1550553.
- (S)-3-Hydroxytetradecanoyl-CoA + NAD+ => H+ + NADH + 3-Oxotetradecanoyl-CoA in the mitochondrial matrix. (S)-3-Hydroxytetradecanoyl-CoA+NAD => 3-Oxotetradecanoyl-CoA+NADH+H (EC 1.1.1.35), no gene assigned. PMID 1550553.
- H+ + TOD-CoA + NADPH => NADP+ + ST-CoA in the cytosol. TECR,TECRL dehydrogenate TOD-CoA to ST-CoA (EC 1.3.8.9), no gene assigned. PMID 12482854.
- 2 Fe(2+)Cb5 + 2 H+ + ST-CoA + O2 => 2 H2O + 2 Fe(3+)Cb5 + OLE-CoA in the cytosol. SCD desaturates ST-CoA to OLE-CoA (EC 1.14.19.1), no gene assigned. PMID 7909540, 10229681, 15610069.
- 2 Fe(2+)Cb5 + 2 H+ + ST-CoA + O2 => 2 H2O + 2 Fe(3+)Cb5 + OLE-CoA in the cytosol. SCD5 desaturates ST-CoA to OLE-CoA (EC 1.14.19.1), no gene assigned. PMID 15907797, 15610069.
- H2O + GPCho => G3P + Cho in the cytosol. GPCho is hydrolyzed to Cho and G3P by GPCPD1 (EC 3.1.4.46), no gene assigned. PMID 14702039.
- ATP + Cho => PCho + ADP in the cytosol. Cho is phosphorylated to PCho by CHK dimer (EC 2.7.1.32), no gene assigned. PMID 19915674, 17007874.
- H2O + PCho => Pi + Cho in the cytosol. PCho is dephosphorylated to Cho by PHOSPHO1 (EC 3.1.3.75), no gene assigned. PMID 15175005.
- CTP + PCho => CDP-Cho + PPi in the cytosol. PCho and CTP are condensed to CDP-Cho by PCYT1 dimer (EC 2.7.7.15), no gene assigned. PMID 9593753.
- H2O + G3P => Pi + Glycerol in the cytosol. PGP:Mg2+ dimer hydrolyses G3P to glycerol (EC 3.1.3.21), no gene assigned. PMID 35272070, 36198384, 26755581, 39542419, 24338473.
- Glycerol + ATP => G3P + ADP in the cytosol. Conversion of Glycerol to Glycerol-3-phosphate (EC 2.7.1.30), no gene assigned. PMID 15845384.
- FACoA + G3P => 1-acyl LPA + CoA-SH in the cytosol. glycerol 3-phosphate + acyl-CoA => 1-acylglycerol 3-phosphate + CoASH [mitochondrial membrane-associated] (EC 2.3.1.15), no gene assigned. PMID 18238778, 18718904, 19336658.
- G3P + acyl-CoA => CoA-SH + 1-acyl LPA in the cytosol. G3P is acylated to 1-acyl LPA by AGPAT6 (EC 2.3.1.15), no gene assigned. PMID 17170135, 18238778, 18718904.
- SREBP1A,2 dimer + CYP51A1 gene + NF-Y + SP1 => SREBP1A,2:NF-Y:SP1:CYP51A1 gene in the nucleoplasm. SREBP1A,2 binds the CYP51A1 promoter, no gene assigned. PMID 18654640, 18559965, 9748295.
- NAD+ + 3HBA => H+ + NADH + ACA in the cytosol. BDH2 dehydrogenates 3HBA (EC 1.1.1.30), no gene assigned. PMID 16380372.
- MTMR9 + MTMR7 => MTMR7:MTMR9 in the cytosol. MTMR7 binds MTMR9, no gene assigned. PMID 12890864.
- FAD + BH-CoA => DHB-CoA + FADH2 in the mitochondrial matrix. ACAD11 dehydrogenates BH-CoA (EC 1.3.99.3), no gene assigned. PMID 21237683.
- FABP1 gene => FABP1 in the nucleoplasm. Expression of FABP1, no gene assigned. PMID 19710929, 15130092.
- H2O + GM2A:SM2 => GalNAc + SM3 + GM2A(32-193) in the lysosomal lumen. bHEXA,bHEXS hydrolyze GM2A:SM2 (EC 3.2.1.52), no gene assigned. PMID 11707436.
- H2O + SM3 => SO4(2-) + LacCer in the lysosomal lumen. ARSA removes sulfate from SM3 (EC 3.1.6.8), no gene assigned. PMID 11350180, 5164093.
- H2O + PSAP(195-273):Gb4Cer:PE => GalNAc + PSAP(195-273):Gb3Cer:PE in the lysosomal lumen. bHEXA,bHEXB hydrolyze PSAP(195-273):Gb4Cer:PE (EC 3.2.1.52), no gene assigned. PMID 2971395, 2965147, 12662933, 5135907, 29747811, 29802621, 2976757, 8370580.
- H2O + PSAP(195-273):Gb3Cer:PE => Gal + PSAP(195-273):LacCer:PE in the lysosomal lumen. GLA hydrolyzes PSAP(195-273):Gb3Cer:PE (EC 3.2.1.22), no gene assigned. PMID 3014515, 15003450, 7504405, 16595074, 8370580.
- Corticosteroids + SERPINA6 => CBG:Corticosteroids in the extracellular region. Corticosteroids bind to CBG in blood, no gene assigned. PMID 3299377, 7195404.
- H+ + NADPH + 15k-PGE2,15k-PGF2a => dhk-PGE2,dhk-PGF2a + NADP+ in the cytosol. 15k-PGE2/F2a is reduced to dhk-PGE2/F2a by PTGR1 (EC 1.3.1.48), no gene assigned. PMID 17449869, 19000823.
- GM2A:GA1 + H2O => Gal + GM2A:GA2 in the lysosomal lumen. Beta-galactosidases hydrolyze GM2A:GA1 to GM2A:GA2 (EC 3.2.1.23), no gene assigned. PMID 15714521.
- H2O + GM2A:GA2 => GalNAc + GM2A:LacCer in the lysosomal lumen. bHEXA,bHEXB hydrolyze GM2A:GA2 to GM2A:LacCer (EC 3.2.1.52), no gene assigned. PMID 5135907, 29747811, 29802621.
- O2 + 2 NADH + LA-CoA => 2 H2O + 2 NAD+ + GLA-CoA in the endoplasmic reticulum lumen. Desaturation of Linoleoyl-CoA to gamma-linolenoyl-CoA (EC 1.14.19.3), no gene assigned. PMID 12713571, 12562861, 11988075, 8386433.
- 2 NADPH + GLA-CoA + Malonyl-CoA => 2 NADP+ + H2O + CoA-SH + DGL-CoA + CO2 in the endoplasmic reticulum lumen. Elongation of gamma-lenolenoyl-CoA to dihomo-gamma-lenolenoyl-CoA (EC 2.3.1.199), no gene assigned. PMID 8609415, 9732298, 10970790, 17168669.
- O2 + 2 NADH + DGL-CoA => 2 H2O + 2 NAD+ + AA-CoA in the endoplasmic reticulum lumen. Desaturation of dihomo-gamma-lenolenoyl-CoA to arachidonoyl-CoA, no gene assigned. PMID 10601301, 10769175.
- 2 NADPH + AA-CoA + Malonyl-CoA => DTA-CoA + H2O + CoA-SH + CO2 in the endoplasmic reticulum lumen. Elongation of arachidonyl-CoA to docosatetraenoyl-CoA (EC 2.3.1.199), no gene assigned. PMID 10970790, 20038752, 14636670.
- DTA-CoA + 2 NADPH + Malonyl-CoA => H2O + TTA-CoA + CoA-SH + CO2 in the endoplasmic reticulum lumen. Elongation of docosatetraenoyl-CoA to tetracosatetraenoyl-CoA (EC 2.3.1.199), no gene assigned. PMID 5411545, 14636670, 9704073.
- O2 + 2 NADH + TTA-CoA => TPA-CoA + 2 H2O + 2 NAD+ in the endoplasmic reticulum lumen. Desaturation of tetracosatetraenoyl-CoA to tetracosapentaenoyl-CoA (EC 1.14.19.3), no gene assigned. PMID 1834642, 11988075.
- SPHK2 + SPHK2 inhibitors => SPHK2:SPHK2 inhibitors in the cytosol. SPHK2 binds SPHK2 inhibitors, no gene assigned. PMID 20061445, 22970244, 21620961, 25788259, 31895563, 31783527.
- 2 NADPH [mitochondrial matrix] + 2 CYP11A1:FDXR:FDX1,FDX1L (red.) [mitochondrial matrix] + 2 H+ [mitochondrial matrix] + 20a,22b-DHCHOL [mitochondrial inner membrane] + O2 [mitochondrial matrix] => 2 NADP+ [mitochondrial matrix] + ISCAL [mitochondrial matrix] + 2 CYP11A1:FDXR:FDX1,FDX1L (ox.) [mitochondrial matrix] + PREG [mitochondrial matrix] + 2 H2O [mitochondrial matrix]. CYP11A1 cleaves 20a,22b-DHCHOL (EC 1.14.15.6), no gene assigned. PMID 9578606, 3024157, 21636783.
- PSAP(195-273):Sulfatide:PE + H2O => GalCer + SO4(2-) + H+ + PSAP(195-273) dimer + PE 30,32,34 in the lysosomal lumen. ARSA removes sulfate from PSAP(195-273):Sulfatide (EC 3.1.6.8), no gene assigned. PMID 2562955, 1352993, 12888274, 9521684, 1678251, 1670590, 7628016, 235289, 239890, 10196694.
- GalCer + H2O => Glc + CERA in the lysosomal lumen. GALC hydrolyzes GalCer (EC 3.2.1.46), no gene assigned. PMID 7852280, 9338580, 8281145, 8399327, 2717620, 15773042.
- PROP-CoA + ATP + HCO3- => ADP + H+ + MEMA-CoA + Pi in the mitochondrial matrix. propionyl-CoA + CO2 + ATP <=> D-methylmalonyl-CoA + ADP + orthophosphate (EC 6.4.1.3), no gene assigned. PMID 6765947, 13752080, 16023992.
- MEMA-CoA => L-MM-CoA in the mitochondrial matrix. D-methylmalonyl-CoA <=> L-methylmalonyl-CoA (EC 5.1.99.1), no gene assigned. PMID 13934211, 11481338.
- L-MM-CoA => SUCC-CoA in the mitochondrial matrix. MUT isomerises L-MM-CoA to SUCC-CoA (EC 5.4.99.2), no gene assigned. PMID 2567699, 16281286, 20876572, 21138732, 16866376, 12438653, 15523652.
- MCFA-CoA, LCFA-CoA + H2O => CoA-SH + H+ + MCFA, LCFA in the cytosol. Cytosolic ACOTs hydrolyse MCFA-CoA, LCFA-CoA (EC 3.1.2.20), no gene assigned. PMID 23700546, 22465940, 20470824, 16940157, 25002576, 16934754, 19170545, 15638818, 16423998, 11696000, 20338778, 23901139, 24732803.
- EPA + O2 => PGH3 in the cytosol. PTGS2 dimer oxidises EPA to PGH3, no gene assigned. PMID 20436486, 12391014, 17519235, 6578214, 23734181, 11786541.
- PGH3 => H2O + PGJ3 in the cytosol. PGH3 spontaneously dehydrates to PGJ3, no gene assigned. PMID 6578214, 23734181, 11786541.
- PGJ3 => δ12-PGJ3 in the cytosol. PGJ3 isomerises to δ12-PGJ3, no gene assigned. PMID 6578214, 26290393, 21967980, 11786541.
- δ12-PGJ3 => 15d-PGJ3 + H2O in the cytosol. δ12-PGJ3 spontaneously dehydrates to  15d-PGJ3, no gene assigned. PMID 6578214, 26290393, 21967980, 23734181, 19101554, 24736647, 11786541.
- MCFA-CoA, LCFA-CoA + DBI, (ACBD7) => DBI,ACBD7:MCFA-CoA,LCFA-CoA in the endoplasmic reticulum lumen. DBI, ACBD7 bind MCFA-CoA and LCFA-CoA, no gene assigned. PMID 17953517, 24080521.
- H2O + GlcCer => CERA + Glc in the cytosol. GBA3 hydrolyzes GlcCer (cytosol) (EC 3.2.1.45), no gene assigned. PMID 12594539, 11784319, 20728381.
- G3P + FAD => DHAP + FADH2 in the mitochondrial matrix. Gly-3-P+FAD->DHAP+FADH2 (catalyzed by mitochondrial Gly-Phos dehydrogenase) (EC 1.1.5.3), no gene assigned. PMID 7821823, 8687421, 8163052.
- 25(R) DHCA-CoA => 25(S) DHCA-CoA in the peroxisomal matrix. Isomerization of 25(R) DHCA-CoA to 25(S) DHCA-CoA, no gene assigned. PMID 7649182, 11060344, 10655068.
- 25(S) DHCA-CoA + O2 => 25(S) 3alpha,7alpha-dihydroxy-5beta-cholest-24-enoyl-CoA + H2O2 in the peroxisomal matrix. 25(S) DHCA-CoA is dehydrogenated to 25(S) 3alpha,7alpha-dihydroxy-5beta-cholest-24-enoyl-CoA (EC 1.3.3.6), no gene assigned. PMID 8943006, 8387517.
- 25(S) 3alpha,7alpha-dihydroxy-5beta-cholest-24-enoyl-CoA + H2O => 3,7,24THCA-CoA in the peroxisomal matrix. 25(S) 3alpha,7alpha-dihydroxy-5beta-cholest-24-enoyl-CoA is hydrated to (24R, 25R) 3alpha,7alpha,24-trihydroxy-5beta-cholestanoyl-CoA (EC 4.2.1.107), no gene assigned. PMID 8902629, 16766224.
- NAD+ + 3,7,24THCA-CoA => H+ + NADH + 3a,7a-dihydroxy-5b-cholest-24-one-CoA in the peroxisomal matrix. (24R, 25R) 3alpha,7alpha,24-trihydroxy-5beta-cholestanoyl-CoA is oxidized to 3alpha,7alpha-dihydroxy-5beta-cholest-24-one-CoA, no gene assigned. PMID 8902629, 16766224.
- 3,7,24THCA-CoA => 3,7,24THCA-CoA in the peroxisomal matrix. Isomerization of 3,7,24THCA-CoA to (24R, 25R) 3alpha,7alpha,24-trihydroxy-5beta-cholestanoyl-CoA, no gene assigned. PMID 7649182, 11060344, 10655068.
- alkylglycerol + BH4 + O2 => H2O + Glycerol + fatty aldehyde + q-BH2 in the cytosol. AGMO cleaves alkylglycerol into fatty aldehyde and glycerol (EC 1.14.16.5), no gene assigned. PMID 20643956.
- H+ + NADPH + EPA + O2 => NADP+ + 18(S)-HpEPE in the cytosol. CYP monooxygenates EPA to 18(S)-HpEPE, no gene assigned. PMID 20732876, 20631419, 22326554, 16112645.
- 2 GSH + 18(S)-HpEPE => H2O + GSSG + 18(S)-HEPE in the cytosol. GPX4-2 reduces 18(S)-HpEPE to 18(S)-HEPE (EC 1.11.1.12), no gene assigned. PMID 24170573, 8605014, 23201771.
- O2 + 18(S)-HEPE => 18(S)-RvE3 in the cytosol. ALOX15 oxidises 18(S)-HEPE to 18(S)-RvE3 (EC 1.13.11.33), no gene assigned. PMID 22275352, 23293324.
- O2 + 18(S)-HEPE => 5(S)-Hp-18(S)-HEPE in the cytosol. ALOX5 oxidises 18(S)-HEPE to 5(S)-Hp-18(S)-HEPE, no gene assigned. PMID 17114001, 22450811.
- 5(S)-Hp-18(S)-HEPE + hydrogen donor => H2O + hydrogen acceptor + 18(S)-RvE2 in the cytosol. 5-HEDH dehydrogenates 5(S)-Hp-18(S)-HpEPE to 18(S)-RvE2 (EC 1.6.99.1), no gene assigned. PMID 17114001, 22450811, 19164464.
- 5(S)-Hp-18(S)-HEPE + O2 => 5S,6S-epoxy-18(S)-HEPE in the cytosol. ALOX5 oxidises 5(S)-Hp-18(S)-HEPE to 5S,6S-epoxy-18(S)-HEPE, no gene assigned. PMID 17114001, 22450811.
- H2O + 5S,6S-epoxy-18(S)-HEPE => 18(S)-RvE1 in the cytosol. LTA4H:Zn2+ hydrolyses 5S,6S-epoxy-18(S)-HEPE to 18(S)-RvE1 (EC 3.3.2.10), no gene assigned. PMID 21206090, 2995393, 18437155.
- 18(S)-RvE1 + NAD+ => NADH + 18-oxo-RvE1 in the cytosol. HPGD dimer oxidises 18(S)-RvE1 to 18-oxo-RvE1 (EC 1.1.1.141), no gene assigned. PMID 16757471, 18292578.
- NBPs + holo-FDPS dimer => holo-FDPS dimer:NBPs in the cytosol. holo-FDPS dimer binds NBPs, no gene assigned. PMID 10620343, 18937434, 18327899, 11160603, 21420384, 20394422, 30650219.
- AcCho + H2O => acetate + Cho in the extracellular region. AcCho is hydrolyzed to Cho and acetate by ACHE (EC 3.1.1.7), no gene assigned. PMID 18457821, 1748670, 11053835.
- 4 CHOL + 4 INSIG + SREBP1A,1C,2:SCAP => SREBP1A,1C,2:SCAP:cholesterol:INSIG in the endoplasmic reticulum membrane. SREBP1A,1C,2 binds SCAP:cholesterol:INSIG and is retained in the endoplasmic reticulum, no gene assigned.
- PGH2 => PGE2 in the cytosol. Prostaglandin E synthase isomerizes PGH2 to PGE2 (EC 5.3.99.3), no gene assigned. PMID 10922363, 12835322.
- PGE2 + H+ + NADPH => PGF2a + NADP+ in the cytosol. PGE2 is converted to PGF2a by CBR1 (EC 1.1.1.189), no gene assigned. PMID 7005231, 18493841.
- PGE2 => H2O + PGA2 in the cytosol. PGE2 is dehydrated to PGA2, no gene assigned. PMID 5903721, 2717650.
- PGA2 => PGC2 in the cytosol. PGA2 is isomerised to PGC2, no gene assigned. PMID 11301410.
- PGC2 => PGB2 in the cytosol. PGC2 is isomerised to PGB2, no gene assigned. PMID 11301410.
- PGA2 => 15d-PGA2 + H2O in the cytosol. PGA2 is dehydrated to 15d-PGA2, no gene assigned. PMID 10200320.
- SREBP1A,2 dimer + NF-Y + DHCR7 gene + SP1 => SREBP1A,2:NF-Y:SP1:DHCR7 gene in the nucleoplasm. SREBP1A,2 binds the DHCR7 promoter, no gene assigned. PMID 18654640.
- MTMR9 + MTMR6 => MTMR6:MTMR9 in the cytosol. MTMR6 binds MTMR9, no gene assigned. PMID 19038970.
- 3HA-CoA => t2E-CoA + H2O in the mitochondrial matrix. RPP14 (HTD2) dehydrates 3HA-CoA to t2E-CoA (EC 4.2.1.150, 4.2.1.74), no gene assigned. PMID 17898086.
- NAD+ + ARS => H+ + NADH + active ARS + H2S in the endoplasmic reticulum lumen. SUMF1 mediates the oxidation of cysteine to formylglycine, producing active arylsulfatases, no gene assigned. PMID 15657036, 12757706, 14563551, 12757705, 8681943, 9699462, 16368756.
- H+ + NADPH + 4,4DMCHtOL => 14DMLANOL + NADP+ in the nuclear envelope. 4,4-dimethylcholesta-8(9),14,24-trien-3beta-ol is reduced to 4,4-dimethylcholesta-8(9),24-dien-3beta-ol [LBR] (EC 1.3.1.70), no gene assigned. PMID 12618959, 9878250, 16784888.
- H2O + acyl-CoA => 2 H+ + PAP + acyl-PPANT in the peroxisomal matrix. NUDT19 hydrolyses acyl-CoA to 3',5'-ADP and acyl-PPANT (EC 3.6.1.77), no gene assigned. PMID 16185196.
- O2 + H+ + NADPH + AA => NADP+ + H2O + 17-HETE in the endoplasmic reticulum lumen. Arachidonate is hydroxylated to 17-HETE by CYP(1), no gene assigned. PMID 15258110.
- PC + CERA => SPHM + DAG in the Golgi membrane. SGMS1 transfers phosphocholine onto ceramide (EC 2.7.8.27), no gene assigned. PMID 17449912, 14976195, 14685263, 4339164, 4817756, 28742512.
- 7-dehydroCHOL => VD3 in the endoplasmic reticulum membrane. Photolytic cleavage and thermal isomerization of 7-dehydroCHOL, no gene assigned.
- PC:PITPNB + PI => PC + PI:PITPNB in the endoplasmic reticulum membrane. PC is exchanged with PI by PITPNB, no gene assigned. PMID 18636990, 20332109, 11104777, 16274224, 11980708, 14962392.
- PC + PE => NAPE + LysoPtdCho in the endoplasmic reticulum membrane. HRASLS transfer acyl group from PC to PE to form NAPE, no gene assigned. PMID 26503625, 22605381, 22825852.
- ANKRD1 gene => ANKRD1 in the nucleoplasm. Expression of ANKRD1, no gene assigned. PMID 20110263.
- SREBP1A,2 dimer + NF-Y + GGPS1 gene + SP1 => SREBP1A,2:NF-Y:SP1:GGPS1 gene in the nucleoplasm. SREBP1A,2 binds the GGPS1 promoter, no gene assigned. PMID 18654640.
- H2O + PALM:protein => H+ + PALM + protein in the lysosomal lumen. PPT1 hydrolyses palmitoylated proteins (EC 3.1.2.22), no gene assigned. PMID 23700546, 22465940, 20470824, 7901201, 7916016.
- H2O + AEA => ETA + AA in the lipid droplet. FAAH2 hydrolyses AEA to AA and ETA (EC 3.5.1.99), no gene assigned. PMID 17015445, 19926788.
- SREBP1A,1C,2:SCAP => SCAP tetramer + 4 SREBF1A,1C,2 cleaved by S1P in the Golgi membrane. S1P hydrolyzes SREBP1A,1C,2 (EC 3.4.21.1, 3.4.21.10, 3.4.21.102, 3.4.21.20, 3.4.21.21, 3.4.21.22, 3.4.21.26, 3.4.21.27, 3.4.21.34, 3.4.21.35, 3.4.21.36, 3.4.21.38, 3.4.21.39, 3.4.21.4, 3.4.21.41, 3.4.21.42, 3.4.21.43, 3.4.21.45, 3.4.21.46, 3.4.21.47, 3.4.21.48, 3.4.21.5, 3.4.21.53, 3.4.21.54, 3.4.21.59, 3.4.21.6, 3.4.21.61, 3.4.21.62, 3.4.21.68, 3.4.21.69, 3.4.21.7, 3.4.21.71, 3.4.21.73, 3.4.21.75, 3.4.21.78, 3.4.21.79, 3.4.21.83, 3.4.21.88, 3.4.21.9, 3.4.21.92, 3.4.21.93, 3.4.21.94), no gene assigned. PMID 10644685, 17449569, 10428864, 8674110, 8156598, 9488713.
- PI3P + PLEKHA4,(5,6) => PLEKHA4,(5,6):PI3P in the plasma membrane. PLEKHA4,(5,6) bind PI3P, no gene assigned. PMID 22037487, 11001876.
- PI3P + p-Y389,400-RUFY1 => p-Y389,400-RUFY1:PI3P in the early endosome membrane. p-Y389,400-RUFY1 binds PI3P, no gene assigned. PMID 11877430.
- 4 INSIG:oxysterol + SREBP1A,1C,2:SCAP => SREBP1A,1C,2:SCAP:INSIG:oxysterol in the endoplasmic reticulum membrane. SREBP1A,1C,2 binds SCAP:INSIG:oxysterol and is retained in the endoplasmic reticulum, no gene assigned.
- CERA + PC => DAG + SPHM in the plasma membrane. SGMS2 transfers phosphocholine onto ceramide (EC 2.7.8.27), no gene assigned. PMID 17449912, 14685263, 19233134, 4339164, 4817756, 17982138, 28742512.
- SREBP1A,2 dimer + NF-Y + MVK gene + SP1 => SREBP1A,2:NF-Y:SP1:MVK gene in the nucleoplasm. SREBP1A,2 binds the MVK promoter, no gene assigned. PMID 18654640.
- H+ + 5beta-cholestan-7alpha-ol-3-one + NADPH => 5beta-cholestan-3alpha,7alpha-diol + NADP+ in the cytosol. 5beta-cholestan-7alpha-ol-3-one is reduced to 5beta-cholestan-3alpha, 7alpha-diol (EC 1.1.1.2), no gene assigned. PMID 11158055, 12543708.
- DHA + O2 => 17(R)-Hp-DHA in the cytosol. Ac-PTGS2 dimer oxidises DHA to 17(R)-Hp-DHA, no gene assigned. PMID 12391014, 17244615, 25139562, 23786234, 26859324.
- NADP+ + 17(R)-Hp-DHA => NADPH + 17R(16)-epoxy-DHA in the cytosol. ALOX15 dehydrogenates 17(R)-Hp-DHA to 17R(16)-epoxy-DHA (EC 1.13.11.33), no gene assigned. PMID 21867913.
- H2O + 17R(16)-epoxy-DHA => AT-(N)PD1 in the cytosol. LTA4H:Zn2+ hydrolyses 17R(16)-epoxy-DHA to AT-(N)PD1 (EC 3.3.2.10), no gene assigned. PMID 21867913, 2995393.
- 2 GSH + 17(R)-Hp-DHA => H2O + GSSG + 17(R)-HDHA in the cytosol. GPX4-2 reduces 17(R)-Hp-DHA to 17(R)-HDHA (EC 1.11.1.12), no gene assigned. PMID 24170573, 8605014, 23201771, 20436486.
- 17(R)-HDHA + O2 => 7(S)-Hp-17(R)-HDHA in the cytosol. ALOX5 oxidises 17(R)-HDHA to 7(S)-Hp-17(R)-HDHA, no gene assigned. PMID 12391014.
- reduced acceptor + 7(S)-Hp-17(R)-HDHA => oxidised acceptor + AT-RvD5 in the cytosol. Hydroperoxy reductase reduces 7(S)-Hp-17(R)-HDHA to AT-RvD5, no gene assigned. PMID 12391014, 28098462, 22538616.
- 7(S)-Hp-17(R)-HDHA + NADP+ => 7S(8)-epoxy-17(R)-HDHA + NADPH in the cytosol. ALOX5 dehydrogenates 7(S)-Hp-17R-HDHA to 7S(8)-epoxy-17R-HDHA, no gene assigned. PMID 12391014, 6322165.
- H2O + 7S(8)-epoxy-17(R)-HDHA => AT-RvD1, AT-RvD2 in the cytosol. LTA4H:Zn2+ hydrolyses 7S(8)-epoxy-17(R)-HDHA to AT-RvD1 or AT-RvD2 (EC 3.3.2.10), no gene assigned. PMID 17244615, 19865173, 12391014, 2995393, 18437155.
- 17(R)-HDHA + O2 => 4(S)-Hp-17(R)-HDHA in the cytosol. ALOX5 oxidises 17(R)-HDHA to 4(S)-Hp-17(R)-HDHA, no gene assigned. PMID 12391014.
- reduced acceptor + 4(S)-Hp-17(R)-HDHA => oxidised acceptor + AT-RvD6 in the cytosol. Hydroperoxy reductase reduces 4(S)-Hp-17(R)-HDHA to AT-RvD6, no gene assigned. PMID 12391014.
- 4(S)-Hp-17(R)-HDHA + NADP+ => NADPH + 4S(5)-epoxy-17(R)-HDHA in the cytosol. ALOX5 dehydrogenates 4(S)-Hp-17(R)-HDHA to 4S(5)-epoxy-17(R)-HDHA, no gene assigned. PMID 12391014, 6322165.
- H2O + 4S(5)-epoxy-17(R)-HDHA => AT-RvD3, AT-RvD4 in the cytosol. LTA4H:Zn2+ hydrolyses 4S(5)-epoxy-17(R)-HDHA to AT-RvD3 or AT-RvD4 (EC 3.3.2.10), no gene assigned. PMID 12391014, 23438748, 28980694, 26743932, 2995393, 18437155.
- DPAn-3 + hydrogen donor + O2 => H2O + 13(R)-HDPAn-3 + hydrogen acceptor in the cytosol. PTGS2 dimer oxidises DPAn-3 to 13(R)-HDPAn-3, no gene assigned. PMID 26236990, 27704804.
- 13(R)-HDPAn-3 (species_9026407) => 13(R)-HDPAn-3 (species_9026400) in the cytosol. 13(R)-HDPAn-3 translocates from endothelial cell to neutrophil, no gene assigned. PMID 26236990, 27704804.
- 13(R)-HDPAn-3 + O2 => RvT1-4 in the cytosol. ALOX5 oxidises 13(R)-HDPAn-3 to RvT1-4, no gene assigned. PMID 26236990, 27704804, 28465323.
- NADP+ + 13(R)-HDPAn-3 => 13-oxo-DPAn-3 + NADPH in the cytosol. Dehydrogenase dehydrogenates 13(R)-HDPAn-3 to 13-oxo-DPAn-3 (EC 1.1.1.2), no gene assigned. PMID 20436486, 17166093.
- PGH2 + TXN-S2H2 => PGF2a + TXN-S2 in the cytosol. PGH2 is reduced to PGF2a by FAM213B, no gene assigned. PMID 18006499, 20950588.
- PC + PI:PITPNB => PC:PITPNB + PI in the Golgi membrane. PI is exchanged with PC by PITPNB, no gene assigned. PMID 18636990, 20332109, 11104777, 16274224, 11980708, 14962392.
- H2O + GM3 => LacCer + Neu5Ac in the cytosol. NEU2 cleaves GM3 to form LacCer (cytosol) (EC 3.2.1.18), no gene assigned. PMID 10191093.
- S-2MPDA-CoA + FAD => S-2MDPDA-CoA + FADH2 in the mitochondrial matrix. ACAD10 dehydrogenates S-2MPDA-CoA (EC 1.3.99.3), no gene assigned. PMID 21237683.
- NADP+ + CORT => COR + H+ + NADPH in the cytosol. HSD11B2,HSD11B1 dimer oxidise CORT to COR, no gene assigned. PMID 1885595, 2889032.
- PTPN13:PLEKHA1,2 + PI(3,4)P2 => PTPN13:PLEKHA1,2:PIP2 in the plasma membrane. PTPN13:PLEKHA1,2 bind PI(3,4)P2, no gene assigned. PMID 14516276, 12101241, 21204784.
- Acyl-CoA + ARACOH => CoA-SH + arachidyl ester in the endoplasmic reticulum lumen. AWAT1 transfers acyl group from acyl-CoA to ARACOH, forming wax esters (EC 2.3.1.75), no gene assigned. PMID 15671038.
- 2 PSAP(195-273) => PSAP(195-273) dimer in the lysosomal lumen. PSAP(195-273) forms a dimer, no gene assigned. PMID 12510003, 7730378, 12518053.
- TPA-CoA => DPA in the peroxisomal matrix. Peroxisomal beta-oxidation of tetracosapentaenoyl-CoA to Docosapentaenoyl-CoA, no gene assigned. PMID 9684854, 11500517.
- ATP + ALOX5:Ca2+:Fe2+ => H+ + ADP + p-S272-ALOX5:Ca2+:Fe2+ in the cytosol. ALOX5 is phosphorylated by MAPKAP2 (EC 2.7.11.1, 2.7.11.28, 2.7.11.29, 2.7.11.3, 2.7.11.9), no gene assigned. PMID 10779545, 11844797.
- NAD+ + RvD1 => 17(S)-oxo-RvD1, 8-oxo-17(S)-RvD1 + H+ + NADH in the cytosol. HPGD dimer oxidises RvD1 to 17(S)-oxo-RvD1 and 8-oxo-17(S)-RvD1 (EC 1.1.1.141), no gene assigned. PMID 17244615.
- NADPH + CHOL + H+ + O2 => NADP+ + H2O + 27OH-CHOL in the mitochondrial matrix. CYP27A1 27-hydroxylates CHOL, no gene assigned. PMID 1708392, 10428977.
- H2O + AEA => ETA + AA in the cytosol. FAAH hydrolyses AEA to AA and ETA (EC 3.5.1.99), no gene assigned. PMID 17015445, 19926788.
- O2 + AA => HXA3/B3 in the cytosol. Arachidonate is converted to HXA3/B3 by ALOX12 (EC 5.4.4.7), no gene assigned. PMID 11115402, 15123652.
- H2O + HXA3/B3 => TrXA3/B3 in the cytosol. HXA3/B3 is hydrolysed to TrXA3/B3 by HXEH (EC 3.3.2.7), no gene assigned. PMID 6406490, 2722835, 8829479, 9540966.
- O2 + AA => 12R-HpETE in the cytosol. Arachidonate is oxidised to 12R-HpETE by ALOX12B (EC 1.13.11.31), no gene assigned. PMID 9618483.
- 2 GSH + 12R-HpETE => H2O + GSSG + 12R-HETE in the cytosol. 12R-HpETE is reduced to 12R-HETE by GPX1/2/4 (EC 1.11.1.9), no gene assigned. PMID 6816802, 11115402, 8428933.
- 12R-HpETE => HXA3 in the cytosol. ALOXE3 isomerises 12R-HpETE to HXA3 (EC 5.4.4.7), no gene assigned. PMID 12881489, 21558561, 15629692, 26370990.
- H+ + NADPH + O2 + AA => H2O + NADP+ + 11,12-EET in the cytosol. Arachidonate is epoxidated to 11,12-EET by CYP(5), no gene assigned. PMID 15258110, 9866708, 7625847, 8631948.
- H2O + 11,12-EET => 11,12-DHET in the cytosol. 11,12-EET is hydrolysed to 11,12-DHET by EPHX2 (EC 3.3.2.10), no gene assigned. PMID 12468260, 15096040.
- H+ + NADPH + O2 + AA => H2O + NADP+ + 5,6-EET in the cytosol. Arachidonate is epoxidated to 5,6-EET by CYP(4), no gene assigned. PMID 15258110, 8631948.
- H2O + 5,6-EET => 5,6-DHET in the cytosol. 5,6-EET is hydrolysed to 5,6-DHET by EPHX2 (EC 3.3.2.10), no gene assigned. PMID 12468260, 15096040.
- O2 + AA => 15S-HpETE in the cytosol. Arachidonate is oxidised to 15S-HpETE by ALOX15/15B (EC 1.13.11.33), no gene assigned. PMID 17662651, 8334154, 1662607, 11839751, 18570379.
- 2 GSH + 15S-HpETE => H2O + GSSG + 15S-HETE in the cytosol. 15S-HpETE is reduced to 15S-HETE by GPX1/2/4 (EC 1.11.1.9), no gene assigned. PMID 2501828.
- NAD(P)+ + 15S-HETE => H+ + 15-oxoETE + NAD(P)H in the cytosol. 15S-HETE is oxidised to 15-oxoETE by 15-HEDH (EC 1.1.1.232), no gene assigned. PMID 17662651.
- 2 15S-HpETE + O2 => 2 LXA4/B4 in the cytosol. ALOX5 oxidises 15S-HpETE to LXA4/B4, no gene assigned. PMID 6089195, 6422933, 3579953, 3770188.
- O2 + AA => 12S-HpETE in the cytosol. Arachidonate is oxidised to 12S-HpETE by ALOX12/15 (EC 1.13.11.31), no gene assigned. PMID 2377602, 2217179, 8334154, 2318885.
- 2 GSH + 12S-HpETE => H2O + GSSG + 12S-HETE in the cytosol. 12S-HpETE is reduced to 12S-HETE by GPX1/2/4 (EC 1.11.1.9), no gene assigned. PMID 6816802, 11115402, 8428933.
- H+ + NADPH + O2 + AA => H2O + NADP+ + 8,9-EET in the cytosol. Arachidonate is epoxidated to 8,9-EET by CYP(5), no gene assigned. PMID 15258110, 9866708, 7625847, 8631948.
- H2O + 8,9-EET => 8,9-DHET in the cytosol. 8,9-EET is hydrolysed to 8.9-DHET by EPHX2 (EC 3.3.2.10), no gene assigned. PMID 12468260, 15096040.
- O2 + AA => 5S-HpETE in the cytosol. Arachidonate is oxidised to 5S-HpETE by ALOX5, no gene assigned. PMID 3118366, 3164719, 3006030.
- 2 GSH + 5S-HpETE => H2O + GSSG + 5S-HETE in the cytosol. 5S-HpETE is reduced to 5S-HETE by GPX1/2/4 (EC 1.11.1.9), no gene assigned. PMID 6816802, 10549853, 11115402, 8428933.
- 5S-HETE + NADP+ => H+ + NADPH + 5-oxoETE in the cytosol. 5S-HETE is oxidised to 5-oxoETE by 5-HEDH, no gene assigned. PMID 1326548.
- 5S-HpETE => H2O + LTA4 in the cytosol. 5S-HpETE is dehydrated to LTA4 by ALOX5, no gene assigned. PMID 3164719, 3118366, 3006030.
- H2O + LTA4 => LTB4 in the cytosol. LTA4 is hydolysed to LTB4 by LTA4H (EC 3.3.2.6), no gene assigned. PMID 6490615, 2995393.
- H+ + LTB4 + NADPH + O2 => H2O + NADP+ + 20OH-LTB4 in the cytosol. CYP4F2, 4F3 20-hydroxylate LTB4 (EC 1.14.14.94), no gene assigned. PMID 9799565, 9539102.
- H+ + 20OH-LTB4 + NADPH + O2 => 2 H2O + 20cho-LTB4 + NADP+ in the cytosol. 20oh-LTB4 is oxidised to 20cho-LTB4 by CYP4F2/4F3, no gene assigned. PMID 2836406.
- 20cho-LTB4 + H+ + NADPH + O2 => H2O + NADP+ + 20cooh-LTB4 in the cytosol. 20cho-LTB4 is oxidised to 20cooh-LTB4 by CYP4F2/4F3, no gene assigned. PMID 2836406.
- 20cooh-LTB4 => 18cooh-LTB4 in the cytosol. 20cooh-LTB4 is converted to 18cooh-LTB4, no gene assigned. PMID 12709426, 9862787.
- 20cho-LTB4 + H+ + NADPH + O2 => H2O + NADP+ + 20cooh-LTB4 in the cytosol. 20cho-LTB4 is oxidised to 20cooh-LTB4 by ALDH, no gene assigned. PMID 2549038.
- NADP+ + LTB4 => H+ + 12-oxoLTB4 + NADPH in the cytosol. LTB4 is oxidised to 12-oxoLTB4 by PTGR1, no gene assigned. PMID 8576264, 8394361, 9461497.
- GSH + LTA4 => LTC4 in the cytosol. LTA4 is converted to LTC4 by LTC4S (EC 4.4.1.20), no gene assigned. PMID 8052639, 7937884.
- LTA4 (species_265281) => LTA4 (species_9032038) in the cytosol. LTA4 translocates from neutrophil cytosol to platelet cytosol, no gene assigned. PMID 2820055.
- 2 H2O + 2 LTA4 + O2 => 2 LXA4 in the cytosol. ALOX12 oxidises LTA4 to LXA4, no gene assigned. PMID 8250832, 2155925, 3770188.
- NAD+ + LXA4 => H+ + NADH + 15k-LXA4 in the cytosol. LXA4 is oxidised to 15k-LXA4 by HPGD (EC 1.1.1.141), no gene assigned. PMID 10837478.
- H+ + NADH + 15k-LXA4 => dhk-LXA4 + NAD+ in the cytosol. 15k-LXA4 is reduced to dhk-LXA4 by PTGR1, no gene assigned. PMID 8576264, 10837478.
- 2 H2O + 2 LTA4 + O2 => 2 LXB4 in the cytosol. ALOX12 oxidises LTA4 to LXB4, no gene assigned. PMID 8250832, 2155925, 3770188.
- LTA4 => EXA4 in the cytosol. LTA4 is converted to EXA4 by ALOX15 (EC 4.4.1.20), no gene assigned. PMID 18184802, 18647347.
- GSH + EXA4 => EXC4 in the cytosol. EXA4 is converted to EXC4 by LTC4S, no gene assigned. PMID 18184802, 18647347.
- EXC4 => L-Glu + EXD4 in the cytosol. EXC4 is converted to EXD4 by GGT, no gene assigned. PMID 18184802, 18647347.
- H2O + EXD4 => EXE4 + Gly in the cytosol. EXD4 is converted to EXE4 by DPEP, no gene assigned. PMID 18184802, 18647347.
- H2O + LTA4 => 6t/6t,12epi-LTB4 in the cytosol. LTA4 is hydrolysed to 6t-/6t,12epi-LTB4, no gene assigned. PMID 10741385, 2998743.
- H+ + NADPH + O2 + AA => H2O + NADP+ + 14,15-EET in the cytosol. Arachidonate is epoxidated to 14,15-EET by CYP(5), no gene assigned. PMID 15258110, 9866708, 7625847, 8631948.
- H2O + 14,15-EET => 14,15-DHET in the cytosol. 14,15-EET is hydrolysed to 14,15-DHET by EPHX2 (EC 3.3.2.10), no gene assigned. PMID 12468260, 15096040.
- AA => 12-oxoETE in the cytosol. Arachidonate  is converted to 12-oxoETE by ALOX12 (EC 1.13.11.31), no gene assigned. PMID 10692117.
- H+ + NADPH + O2 + AA => H2O + 15R-HETE + NADP+ in the cytosol. Arachidonate is oxidised to 15R-HETE by Acetyl-PTGS2, no gene assigned. PMID 7568157.
- 15R-HETE + O2 => 15epi-LXA4/B4 in the cytosol. ALOX5 oxidises 15R-HETE to 15epi-LXA4/B4, no gene assigned. PMID 7568157.
- DHA + O2 => 17-HDHA in the cytosol. Ac-PTGS2 dimer oxidises DHA to 17-HDHA (macrophages), no gene assigned. PMID 12391014, 20436486, 23786234, 26859324.
- NADP+ + 17-HDHA => 17-oxo-DHA + NADPH in the cytosol. Dehydrogenase dehydrogenates 17-HDHA to 17-oxo-DHA (EC 1.1.1.2), no gene assigned. PMID 20436486, 27883019, 17166093, 25586183, 24594225.
- FHL2 gene => FHL2 in the nucleoplasm. Expression of FHL2, no gene assigned. PMID 20110263, 19710929.
- H+ + NADPH + 5beta-cholestan-7alpha,24(S)-diol-3-one => NADP+ + 5beta-cholestan-3alpha,7alpha,24(S)-triol in the cytosol. 5beta-cholestan-7alpha,24(S)-diol-3-one is reduced to 5beta-cholestan-3alpha,7alpha,24(S)-triol (EC 1.1.1.2), no gene assigned. PMID 11158055, 12543708.
- PL + CPNEs => CPNEs:PL in the plasma membrane. CPNEs bind PL, no gene assigned. PMID 12440769, 9430674.
- NAD+ + PREG => H+ + NADH + pregn-5-ene-3,20-dione in the cytosol. Pregnenolone is dehydrogenated to form pregn-5-ene-3,20-dione (EC 1.1.1.145), no gene assigned. PMID 2243100, 2770297, 1944309, 12832414.
- pregn-5-ene-3,20-dione => P4 in the cytosol. Pregn-5-ene-3,20-dione isomerizes to progesterone (EC 5.3.3.1), no gene assigned. PMID 2243100, 2770297, 1944309, 12832414.
- H+ + NADPH + P4 + O2 => H2O + NADP+ + 11DCORST in the cytosol. CYP21A2 21-hydroxylates PROG, no gene assigned. PMID 3487786, 3038528.
- H+ + NADPH + P4 + O2 => H2O + NADP+ + 17aHPROG in the cytosol. CYP17A1 17-hydroxylates P4 to 17aHPROG (EC 1.14.14.19, 1.14.14.32), no gene assigned. PMID 10406467.
- Sap B/C:LacCer + H2O => Sap B/C:GlcCer + Gal in the lysosomal lumen. GLB1 hydrolyzes SapB/C:LacCer (EC 3.2.1.23), no gene assigned. PMID 5822067, 29802621, 8370580.
- LTC4 + H2O => L-Glu + LTD4 in the extracellular region. GGT1, 5 dimers hydrolyse LTC4 to LTD4 (EC 3.4.19.13), no gene assigned. PMID 6122208, 21447318.
- H2O + LTD4 => Gly + LTE4 in the extracellular region. LTD4 is converted to LTE4 by DPEP1/2 (EC 3.4.13.18, 3.4.13.19, 3.4.13.21), no gene assigned. PMID 3563417, 6293969, 2768222.
- phosphorylated HSL dimer + FABP4 => phosphorylated HSL dimer:FABP4 complex in the lipid droplet. phosphorylated HSL dimer + FABP4 -> phosphorylated HSL dimer:FABP4 complex, no gene assigned. PMID 15456755, 11682468, 10318917.
- H+ + Malonyl-CoA => Ac-CoA + CO2 in the peroxisomal matrix. malonyl-CoA is decarboxylated to acetyl-CoA in peroxisome (EC 4.1.1.9), no gene assigned. PMID 10455107.
- O2 + C26:0 CoA => H2O2 + trans-2,3-dehydrohexacosanoyl-CoA in the peroxisomal matrix. ACOX1 oxidizes C26:0 CoA (EC 1.3.3.6), no gene assigned. PMID 7876265, 17458872.
- H2O + trans-2,3-dehydrohexacosanoyl-CoA => 3-hydroxyhexacosanoyl-CoA in the peroxisomal matrix. HSD17B4 hydrates trans-2,3-dehydrohexacosanoyl-CoA (EC 4.2.1.150, 4.2.1.74), no gene assigned. PMID 16385454, 8902629, 9089413.
- NAD+ + 3-hydroxyhexacosanoyl-CoA => H+ + NADH + 3-ketohexacosanoyl-CoA in the peroxisomal matrix. HSD17B4 dehydrogenates 3-hydroxyhexacosanoyl-CoA, no gene assigned. PMID 16385454, 8902629, 9089413.
- NAD+ + 3-hydroxyhexacosanoyl-CoA => H+ + NADH + 3-ketohexacosanoyl-CoA in the peroxisomal matrix. EHHADH dehydrogenates 3-hydroxyhexacosanoyl-CoA (EC 1.1.1.35), no gene assigned. PMID 1651711, 15060085, 22534643, 6798973, 486181.